AGORA2 Sarcina nov ERR2221381: Glycolysis/gluconeogenesis
Organism: Sarcina nov ERR2221381
31 reactions and 38 genes.

1. 6-phospho-beta-glucosidase (6PHBG), EC 3.2.1.86
   H2O + Salicin 6-phosphate → 2-(Hydroxymethyl)phenol + D-Glucose 6-phosphate  (cytosol)
   Genes: ERR2221381.contigs.RAST.CDS.2578 or ERR2221381.contigs.RAST.CDS.1009 or ERR2221381.contigs.RAST.CDS.2351 or ERR2221381.contigs.RAST.CDS.1996 or ERR2221381.contigs.RAST.CDS.3047 or ERR2221381.contigs.RAST.CDS.2639 or ERR2221381.contigs.RAST.CDS.2352 or ERR2221381.contigs.RAST.CDS.3272

2. alpha-D-Glucose 6-phosphate ketol-isomerase (G6PI), EC 5.3.1.9
   D-Glucose 6-phosphate ⇌ beta-D-glucose 6-phosphate  (cytosol)
   Genes: ERR2221381.contigs.RAST.CDS.2504

3. beta-D-Glucose 6-phosphate ketol-isomerase (G6PI3), EC 5.3.1.9
   beta-D-glucose 6-phosphate ⇌ D-Fructose 6-phosphate  (cytosol)
   Genes: ERR2221381.contigs.RAST.CDS.2504

4. Phosphofructokinase (PFK), EC 2.7.1.11
   ATP + D-Fructose 6-phosphate → ADP + D-Fructose 1,6-bisphosphate + H+  (cytosol)
   Genes: ERR2221381.contigs.RAST.CDS.2856 or ERR2221381.contigs.RAST.CDS.1296

5. Fructose-Bisphosphate Aldolase (FBA), EC 4.1.2.13
   D-Fructose 1,6-bisphosphate ⇌ Dihydroxyacetone phosphate + Glyceraldehyde 3-phosphate  (cytosol)
   Genes: ERR2221381.contigs.RAST.CDS.75

6. Triose-Phosphate Isomerase (TPI), EC 5.3.1.1
   Dihydroxyacetone phosphate ⇌ Glyceraldehyde 3-phosphate  (cytosol)
   Genes: ERR2221381.contigs.RAST.CDS.2188

7. glyceraldehyde-3-phosphate dehydrogenase (NADP+) irreversible (D_GLY3PRi)
   Glyceraldehyde 3-phosphate + H2O + NADP+ → 3-Phospho-D-glycerate + 2 H+ + NADPH  (cytosol)
   Genes: ERR2221381.contigs.RAST.CDS.2068

8. Phosphoglycerate Kinase (PGK), EC 2.7.2.3
   3-Phospho-D-glycerate + ATP ⇌ 3-Phospho-D-glyceroyl phosphate + ADP  (cytosol)
   Genes: ERR2221381.contigs.RAST.CDS.2187

9. Acylphosphatase (ACYP), EC 3.6.1.7
   3-Phospho-D-glyceroyl phosphate + H2O → 3-Phospho-D-glycerate + H+ + phosphate  (cytosol)
   Genes: ERR2221381.contigs.RAST.CDS.3464

10. Phosphoglycerate Mutase (PGM), EC 5.4.2.1, 5.4.2.11, 5.4.2.12
   D-Glycerate 2-phosphate ⇌ 3-Phospho-D-glycerate  (cytosol)
   Genes: ERR2221381.contigs.RAST.CDS.2198

11. Glyceraldehyde-3-Phosphate Dehydrogenase (GAPD), EC 1.2.1.12, 1.2.1.59
   Glyceraldehyde 3-phosphate + NAD+ + phosphate ⇌ 3-Phospho-D-glyceroyl phosphate + H+ + NADH  (cytosol)
   Genes: ERR2221381.contigs.RAST.CDS.2186

12. Glucose-6-Phosphate Isomerase (PGI), EC 5.3.1.9
   D-Glucose 6-phosphate ⇌ D-Fructose 6-phosphate  (cytosol)
   Genes: ERR2221381.contigs.RAST.CDS.2504

13. Phosphoglucomutase (PGMT), EC 5.4.2.2, 5.4.2.5, 5.4.2.8
   D-Glucose 1-phosphate ⇌ D-Glucose 6-phosphate  (cytosol)
   Genes: ERR2221381.contigs.RAST.CDS.80

14. Salicin 6 phosphate glucohydrolase (6PHBG2), EC 3.2.1.86
   H2O + Salicin 6-phosphate → 2-(Hydroxymethyl)phenol + beta-D-glucose 6-phosphate  (cytosol)
   Genes: ERR2221381.contigs.RAST.CDS.1996 or ERR2221381.contigs.RAST.CDS.3047 or ERR2221381.contigs.RAST.CDS.2639 or ERR2221381.contigs.RAST.CDS.2352 or ERR2221381.contigs.RAST.CDS.3272 or ERR2221381.contigs.RAST.CDS.2578 or ERR2221381.contigs.RAST.CDS.1009 or ERR2221381.contigs.RAST.CDS.2351

15. Arbutin 6-phosphate glucohydrolase (AB6PGH), EC 3.2.1.86
   Arbutin 6-phosphate + H2O → D-Glucose 6-phosphate + Hydroquinone  (cytosol)
   Genes: ERR2221381.contigs.RAST.CDS.2578 or ERR2221381.contigs.RAST.CDS.1009 or ERR2221381.contigs.RAST.CDS.2351 or ERR2221381.contigs.RAST.CDS.1996 or ERR2221381.contigs.RAST.CDS.3047 or ERR2221381.contigs.RAST.CDS.2639 or ERR2221381.contigs.RAST.CDS.2352 or ERR2221381.contigs.RAST.CDS.3272

16. Arbutin 6-phosphate glucohydrolase (AB6PGH2), EC 3.2.1.86
   Arbutin 6-phosphate + H2O → beta-D-glucose 6-phosphate + Hydroquinone  (cytosol)
   Genes: ERR2221381.contigs.RAST.CDS.2351 or ERR2221381.contigs.RAST.CDS.1009 or ERR2221381.contigs.RAST.CDS.2578 or ERR2221381.contigs.RAST.CDS.3272 or ERR2221381.contigs.RAST.CDS.2639 or ERR2221381.contigs.RAST.CDS.2352 or ERR2221381.contigs.RAST.CDS.1996 or ERR2221381.contigs.RAST.CDS.3047

17. alcohol dehydrogenase (ethanol) (ALCD2x), EC 1.1.1.1, 1.1.1.71
   Ethanol + NAD+ ⇌ Acetaldehyde + H+ + NADH  (cytosol)
   Genes: ERR2221381.contigs.RAST.CDS.1705

18. Aldehyde Dehydrogenase (Acetaldehyde, NAD) (ALDD2x), EC 1.2.1.3, 1.2.1.5
   Acetaldehyde + H2O + NAD+ → Acetate + 2 H+ + NADH  (cytosol)
   Genes: ERR2221381.contigs.RAST.CDS.2943

19. Acetyl Coenzyme A Synthetase (ACS), EC 6.2.1.1
   Acetate + ATP + CoA → Acetyl-CoA + AMP + Diphosphate  (cytosol)

20. 6-phospho-beta-glucosidase (BGLA1), EC 3.2.1.86
   6-Phospho-beta-D-glucosyl-(1,4)-D-glucose + H2O → D-Glucose 6-phosphate + D-glucose  (cytosol)
   Genes: ERR2221381.contigs.RAST.CDS.2351 or ERR2221381.contigs.RAST.CDS.1009 or ERR2221381.contigs.RAST.CDS.2578 or ERR2221381.contigs.RAST.CDS.3272 or ERR2221381.contigs.RAST.CDS.2639 or ERR2221381.contigs.RAST.CDS.2352 or ERR2221381.contigs.RAST.CDS.3047 or ERR2221381.contigs.RAST.CDS.1996

21. aldose 1-epimerase (glucose), reversible (GALM1r), EC 5.1.3.3
   beta D-glucose ⇌ D-glucose  (cytosol)
   Genes: ERR2221381.contigs.RAST.CDS.2189 or ERR2221381.contigs.RAST.CDS.1332 or ERR2221381.contigs.RAST.CDS.3448

22. Hexokinase (D-Glucose:ATP) (HEX1), EC 2.7.1.1, 2.7.1.2
   ATP + D-glucose → ADP + D-Glucose 6-phosphate + H+  (cytosol)
   Genes: ERR2221381.contigs.RAST.CDS.727 or ERR2221381.contigs.RAST.CDS.1521 or ERR2221381.contigs.RAST.CDS.2022

23. Enolase (ENO), EC 4.2.1.11
   D-Glycerate 2-phosphate ⇌ H2O + Phosphoenolpyruvate  (cytosol)
   Genes: ERR2221381.contigs.RAST.CDS.2209

24. Pyruvate Kinase (PYK), EC 2.7.1.40
   ADP + H+ + Phosphoenolpyruvate → ATP + Pyruvate  (cytosol)
   Genes: ERR2221381.contigs.RAST.CDS.1295 or ERR2221381.contigs.RAST.CDS.1063

25. L-Lactate Dehydrogenase (LDH_L), EC 1.1.1.27
   L-lactate + NAD+ ⇌ H+ + NADH + Pyruvate  (cytosol)
   Genes: ERR2221381.contigs.RAST.CDS.3 or ERR2221381.contigs.RAST.CDS.928

26. Pyruvate,phosphate dikinase. (PPDK), EC 2.7.9.1
   ATP + phosphate + Pyruvate → AMP + H+ + Phosphoenolpyruvate + Diphosphate  (cytosol)
   Genes: ERR2221381.contigs.RAST.CDS.3424

27. fructose-1-phosphate kinase (FRUK), EC 2.7.1.56
   ATP + D-Fructose 1-phosphate → ADP + D-Fructose 1,6-bisphosphate + H+  (cytosol)
   Genes: unknown gene and ERR2221381.contigs.RAST.CDS.1265

28. glucose-1-phosphate adenylyltransferase (GLGC), EC 2.7.7.27
   ATP + D-Glucose 1-phosphate + H+ → ADP alpha-D-glucoside(2-) + Diphosphate  (cytosol)
   Genes: (ERR2221381.contigs.RAST.CDS.5 or ERR2221381.contigs.RAST.CDS.17) and (ERR2221381.contigs.RAST.CDS.4 or ERR2221381.contigs.RAST.CDS.18)

29. ATPD-glucose 6-phosphotransferase (HEXb), EC 2.7.1.1
   ATP + beta D-glucose → ADP + beta-D-glucose 6-phosphate + H+  (cytosol)
   Genes: ERR2221381.contigs.RAST.CDS.2022 or ERR2221381.contigs.RAST.CDS.1521 or ERR2221381.contigs.RAST.CDS.727

30. Phosphofructokinase (PFK_2), EC 2.7.1.11
   ATP + D-Tagatose 6-phosphate → ADP + H+ + D-Tagatose 1,6-biphosphate  (cytosol)
   Genes: (unknown gene and ERR2221381.contigs.RAST.CDS.1265) or (ERR2221381.contigs.RAST.CDS.2856 or ERR2221381.contigs.RAST.CDS.1296)

31. D-Glyceraldehyde:NAD+ Oxidoreductase Ec:1.2.1.3 (r0392)
   D-Glyceraldehyde + H2O + NAD+ ⇌ D-glycerate + 2 H+ + NADH  (cytosol)
   Genes: ERR2221381.contigs.RAST.CDS.2943